AUG25_reduced_model_CF_WT_P4_Bio142 (LewisLabUCSD/iCHO3K): TRANSPORT, EXTRACELLULAR (part 1 of 5)
Organism: an organism or community that the file does not name
775 reactions and 172 genes.

- atp c10h12n5o13p3 [cytosol] + h2o [cytosol] + 12(S)-HPETE [cytosol] → H+ [cytosol] + phosphate [cytosol] + adp c10h12n5o10p2 [cytosol] + 12(S)-HPETE [extracellular space]. Transport of 12-Hydroperoxyeicosa-5, 8, 10, 14-Tetraenoate, by FATP, encoded by Slc27a1 or Slc27a4.
- H+ [cytosol] + 2-hydroxyphenylacetate [cytosol] ⇌ H+ [extracellular space] + 2-hydroxyphenylacetate [extracellular space]. 2-Hydroxyphenylacetate Proton Symport, Cytosol, encoded by Slc16a7 or Slc16a1 or Slc16a3 or Slc16a8 or Slc16a14.
- 3,4-dihydroxyphenylethyleneglycol [cytosol] ⇌ 3,4-dihydroxyphenylethyleneglycol [extracellular space]. 3,4-Dihydroxyphenylethyleneglycol transport (diffusion), no gene assigned.
- 3,4-dihydroxy-l-phenylalanine; L-Dopa [extracellular space] ⇌ 3,4-dihydroxy-l-phenylalanine; L-Dopa [cytosol]. 3,4-Dihydroxy-L-phenylalanine transport, encoded by Slc16a10.
- trans 4 hydroxy l proline c5h9no3 [cytosol] + sodium [extracellular space] ⇌ sodium [cytosol] + trans 4 hydroxy l proline c5h9no3 [extracellular space]. exit of hydroxy-proline across the basolateral surface of enterocytes, encoded by Slc1a4.
- trans 4 hydroxy l proline c5h9no3 [extracellular space] ⇌ trans 4 hydroxy l proline c5h9no3 [mitochondrion]. Transport of trans-4-hydroxy-L-proline, no gene assigned.
- 5-methyltetrahydrofolate [extracellular space] ⇌ 5-methyltetrahydrofolate [cytosol]. 5-Methyltetrahydrofolate transport via receptor binding and protolysis, encoded by Folr1.
- hydroxide ion ho [cytosol] + 5-methyltetrahydrofolate [extracellular space] ⇌ 5-methyltetrahydrofolate [cytosol] + hydroxide ion ho [extracellular space]. 5-methyltetrahydrofolate transport via anion exchange, encoded by Slc19a1.
- hydroxide ion ho [cytosol] + folate [extracellular space] ⇌ hydroxide ion ho [extracellular space] + folate [cytosol]. folate transport via anion exchange, encoded by Slc19a1.
- atp c10h12n5o13p3 [cytosol] + h2o [cytosol] + folate [cytosol] → H+ [cytosol] + phosphate [cytosol] + adp c10h12n5o10p2 [cytosol] + folate [extracellular space]. Folate Transport by ABCa11, encoded by Abcc1 or Abcc2 or Abcb4 or Abcc4 or Abcc5 or Abcg2.
- 2 sodium [extracellular space] + 5-oxoproline [extracellular space] ⇌ 5-oxoproline [cytosol] + 2 sodium [cytosol]. Transport of 5-oxoprolinate, no gene assigned.
- H+ [extracellular space] + Acetone [extracellular space] ⇌ H+ [cytosol] + Acetone [cytosol]. acetone transport via proton symport, encoded by Slc16a1 or Slc16a3 or Slc16a7.
- adenine [extracellular space] ⇌ adenine [cytosol]. adenine reversible transport, cytosol, encoded by Slc29a2 or LOC100754792.
- adenosine [extracellular space] ⇌ adenosine [cytosol]. adenosine facilated transport in cytosol, encoded by Slc29a2 or LOC100754792.
- atp c10h12n5o13p3 [cytosol] + h2o [cytosol] + 1-alkyl 2-lysoglycerol 3-phosphocholine [cytosol] → H+ [cytosol] + phosphate [cytosol] + adp c10h12n5o10p2 [cytosol] + 1-alkyl 2-lysoglycerol 3-phosphocholine [extracellular space]. 1-Alkyl 2-Acylglycerol 3-Phosphocholine Transport, encoded by Abcb4 or Abca1 or Atp8b1 or Atp8b2 or Atp10a.
- arachidic acid [extracellular space] ⇌ arachidic acid [cytosol]. fatty acid transport via diffusion, encoded by Slc27a1 or Slc27a4 or Cd36.
- l-aspartate(1-) [cytosol] ⇌ l-aspartate(1-) [extracellular space]. diffusion of aspartate into blood, no gene assigned.
- atp c10h12n5o13p3 [cytosol] + h2o [cytosol] + 3 beta-alanine [cytosol] → H+ [cytosol] + phosphate [cytosol] + adp c10h12n5o10p2 [cytosol] + 3 beta-alanine [extracellular space]. B-alanine secretion via secretory vesicle (ATP driven), encoded by Slc32a1.
- hyaluronan [extracellular space] → hyaluronan [cytosol]. BiGGEx09, no gene assigned.
- H+ [extracellular space] + biotin [extracellular space] ⇌ H+ [cytosol] + biotin [cytosol]. Biotin reversible transport via proton symport, encoded by Slc16a1.
- atp c10h12n5o13p3 [cytosol] + h2o [cytosol] + 2 sodium [extracellular space] + biotin [extracellular space] → H+ [cytosol] + phosphate [cytosol] + adp c10h12n5o10p2 [cytosol] + 2 sodium [cytosol] + biotin [cytosol]. Biotin transport via sodium symport, encoded by Slc5a6.
- atp c10h12n5o13p3 [cytosol] + h2o [cytosol] + camp c10h11n5o6p [cytosol] → H+ [cytosol] + phosphate [cytosol] + adp c10h12n5o10p2 [cytosol] + camp c10h11n5o6p [extracellular space]. cAMP transport (ATP-dependent), encoded by Abcc4 or Abcc5.
- atp c10h12n5o13p3 [cytosol] + h2o [cytosol] + 11-cis-eicosenoate [extracellular space] → H+ [cytosol] + phosphate [cytosol] + adp c10h12n5o10p2 [cytosol] + 11-cis-eicosenoate [cytosol]. Transport of 11-Cis-Eicosenoate, Active, encoded by Slc27a1 or Slc27a2 or Slc27a3 or Slc27a4 or Slc27a5 or Slc27a6.
- 11-cis-eicosenoate [extracellular space] ⇌ 11-cis-eicosenoate [cytosol]. HMR 0292, encoded by Slc27a6 or Fabp3 or Slc27a1 or Cd36 or Slc27a3 or LOC100754451 or Fabp1 or Fabp7 or Fabp5 or Slc27a4 or Fabp6 or Fabp4 or Fabp12 or Fabp9.
- 7,8-dihydrobiopterin [extracellular space] ⇌ 7,8-dihydrobiopterin [cytosol]. Transport by Ent1/Ent2 into Extracellular Space, encoded by Slc29a2 or LOC100754792.
- atp c10h12n5o13p3 [cytosol] + h2o [cytosol] + 5-s-glutathionyl-dopamine [cytosol] → H+ [cytosol] + phosphate [cytosol] + adp c10h12n5o10p2 [cytosol] + 5-s-glutathionyl-dopamine [extracellular space]. Transport of 5-S-Glutathionyl-Dopamine, encoded by Ralbp1 or Abcc1.
- atp c10h12n5o13p3 [cytosol] + h2o [cytosol] + 5-s-glutathionyl-l-dopa [cytosol] → H+ [cytosol] + phosphate [cytosol] + adp c10h12n5o10p2 [cytosol] + 5-s-glutathionyl-l-dopa [extracellular space]. Transport of 5-S-Glutathionyl-L-Dopa, encoded by Ralbp1 or Abcc1.
- atp c10h12n5o13p3 [cytosol] + h2o [cytosol] + 18r-hepe [cytosol] → H+ [cytosol] + phosphate [cytosol] + adp c10h12n5o10p2 [cytosol] + 18r-hydroxy-5z,8z,11z,14z,16e-eicosapentaenoic acid [extracellular space]. Transport (ATP-Dependent) into Extracellular Space, encoded by Abcc4 or Abcc1.
- atp c10h12n5o13p3 [cytosol] + h2o [cytosol] + 3',5'-cyclic gmp [cytosol] → H+ [cytosol] + phosphate [cytosol] + adp c10h12n5o10p2 [cytosol] + 3',5'-cyclic gmp [extracellular space]. cGMP transport (ATP-dependent), encoded by Abcc4 or Abcc5.
- atp c10h12n5o13p3 [cytosol] + h2o [cytosol] + cholate c [cytosol] → H+ [cytosol] + phosphate [cytosol] + adp c10h12n5o10p2 [cytosol] + cholate c [extracellular space]. ABC bile acid transporter, encoded by Abcc3 or Abcb11.
- h2o + cholesterol ester → H+ + chsterol c + rtotal c in the extracellular space. hydrolysis of cholesterol ester by cholesterol esterase (EC 3.1.1.13), encoded by Lipa.
- H+ [cytosol] + choline c5h14no [extracellular space] ⇌ H+ [extracellular space] + choline c5h14no [cytosol]. Choline uniport, encoded by Slc22a2 or Slc44a2.
- 4 sodium [extracellular space] + citrate [extracellular space] ⇌ citrate [cytosol] + 4 sodium [cytosol]. citrate transport via sodium symport, encoded by Slc13a5.
- co2 [extracellular space] ⇌ co2 [cytosol]. CO2 transporter via diffusion, encoded by Aqp1.
- carbon monoxide [cytosol] ⇌ carbon monoxide [extracellular space]. CO transporter via diffusion, no gene assigned.
- 2 sodium [extracellular space] + creatine cytosol [extracellular space] ⇌ creatine cytosol [cytosol] + 2 sodium [cytosol]. Creatine transport (sodium symport) (2:1), encoded by Slc6a8.
- chondroitin sulfate a (galnac4s-glca) proteoglycan [Golgi apparatus] → chondroitin sulfate a (galnac4s-glca) proteoglycan [extracellular space]. chondroitin sulfate A transport, golgi to extracellular, no gene assigned.
- chondroitin sulfate b / dermatan sulfate (idoa2s-galnac4s) proteoglycan [Golgi apparatus] → chondroitin sulfate b / dermatan sulfate (idoa2s-galnac4s) proteoglycan [extracellular space]. chondroitin sulfate B transport, golgi to extracellular, no gene assigned.
- chondroitin sulfate c (galnac6s-glca) proteoglycan [Golgi apparatus] → chondroitin sulfate c (galnac6s-glca) proteoglycan [extracellular space]. chondroitin sulfate C transport, golgi to extracellular, no gene assigned.
- chondroitin sulfate d (glcnac6s-glca2s) proteoglycan [Golgi apparatus] → chondroitin sulfate d (glcnac6s-glca2s) proteoglycan [extracellular space]. chondroitin sulfate D transport, golgi to extracellular, no gene assigned.
- chondroitin sulfate e (galnac4,6dis-glca) proteoglycan [Golgi apparatus] → chondroitin sulfate e (galnac4,6dis-glca) proteoglycan [extracellular space]. chondroitin sulfate E transport, golgi to extracellular, no gene assigned.
- l-glutamate(1-) [cytosol] + l-cystine [extracellular space] ⇌ l-cystine [cytosol] + l-glutamate(1-) [extracellular space]. L-cystine/L-glutamate exchanger, encoded by Slc7a11 and Slc3a2.
- cytidine [extracellular space] ⇌ cytidine [cytosol]. cytidine facilated transport in cytosol, encoded by Slc29a2 or LOC100754792.
- 2 sodium [extracellular space] + cytidine [extracellular space] → 2 sodium [cytosol] + cytidine [cytosol]. cytidine transport (1:2 Na/cytd cotransport), encoded by LOC100758335.
- deoxyadenosine [extracellular space] ⇌ deoxyadenosine [cytosol]. deoxyadenosine transport via diffusion, encoded by Slc29a2.
- deoxyinosine [extracellular space] ⇌ deoxyinosine [cytosol]. deoxyinosine transport via diffusion, encoded by Slc29a2.
- H+ [extracellular space] + (r)-lactate [extracellular space] ⇌ H+ [cytosol] + (r)-lactate [cytosol]. D-lactate transport via proton symport, encoded by Slc16a7 or Slc16a8 or Slc16a1 or Slc16a3.
- 13z)-13-docosenoic acid [extracellular space] ⇌ 13z)-13-docosenoic acid [cytosol]. fatty acid transport via diffusion, encoded by Slc27a1 or Slc27a2 or Slc27a3 or Slc27a4 or Slc27a5 or Slc27a6.
- (5z,9e,14z)-(8xi,11r,12s)-11,12-epoxy-8-hydroxyicosa-5,9,14-trienoate [cytosol] ⇌ (5z,9e,14z)-(8xi,11r,12s)-11,12-epoxy-8-hydroxyicosa-5,9,14-trienoate [extracellular space]. EDRxns036, encoded by Slc27a1.
- bicarbonate [cytosol] + estrone 3-sulfate [extracellular space] ⇌ bicarbonate [extracellular space] + estrone 3-sulfate [cytosol]. estrone 3-sulfate transport via bicarbonate countertransport, encoded by LOC100771487 or Slco1b3 or LOC100771780 or Slco4c1 or Slco2b1 or Slco1c1 or Slco3a1 or Slco4a1.
- bicarbonate [cytosol] + 17beta-estradiol 3-glucosiduronic acid [extracellular space] ⇌ bicarbonate [extracellular space] + 17beta-estradiol 3-glucosiduronic acid [cytosol]. estradiol glucuronide transport via bicarbonate countertransport, encoded by Slco1b3 or Slco4a1 or Slco1c1.
- atp c10h12n5o13p3 [cytosol] + h2o [cytosol] + 17beta-estradiol 3-glucosiduronic acid [cytosol] → H+ [cytosol] + phosphate [cytosol] + adp c10h12n5o10p2 [cytosol] + 17beta-estradiol 3-glucosiduronic acid [extracellular space]. 17-beta-D-glucuronide transport (ATP-dependent), encoded by Abcc4 or Abcc1 or Abcc2 or Abcc3.
- bicarbonate [cytosol] + prostaglandin e1 [extracellular space] ⇌ bicarbonate [extracellular space] + prostaglandin e1 [cytosol]. prostaglandin transport via bicarbonate countertransport, encoded by Slco3a1 or Slco2a1.
- bicarbonate [cytosol] + prostaglandin e2 [extracellular space] ⇌ bicarbonate [extracellular space] + prostaglandin e2 [cytosol]. prostaglandin transport via bicarbonate countertransport, encoded by LOC100771487 or LOC100771780 or Slco1b3 or Slco4a1 or Slco2b1 or Slco3a1 or Slco2a1.
- bicarbonate [cytosol] + taurocholic acid c26h45no7s [extracellular space] ⇌ bicarbonate [extracellular space] + taurocholic acid c26h45no7s [cytosol]. taurocholate transport via bicarbonate countertransport, encoded by LOC100771487 or LOC100771780 or Slco1b3 or Slco2b1 or Slco4a1.
- bicarbonate [cytosol] + l-thyroxine [extracellular space] ⇌ bicarbonate [extracellular space] + l-thyroxine [cytosol]. T4 transport via bicarbonate countertransport, encoded by LOC100771487 or LOC100771780 or Slco1b3 or Slco1c1 or Slco2b1 or Slco4a1.
- bicarbonate [cytosol] + triiodothyronine [extracellular space] ⇌ bicarbonate [extracellular space] + triiodothyronine [cytosol]. T3 transport via bicarbonate countertransport, encoded by LOC100771487 or LOC100771780 or Slco1b3 or Slco4a1 or Slco4c1 or Slco1c1.
- bicarbonate [cytosol] + ursodeoxycholate [extracellular space] + glutathionyl-leuc4 [cytosol] ⇌ bicarbonate [extracellular space] + ursodeoxycholate [cytosol] + glutathionyl-leuc4 [extracellular space]. Resistance-Nodulation-Cell Division (RND) TCDB:2.A.60.1.14, encoded by LOC100771780.
- bicarbonate [cytosol] + ursodeoxycholate [extracellular space] + s-glutathionyl-2-4-dinitrobenzene [cytosol] ⇌ bicarbonate [extracellular space] + ursodeoxycholate [cytosol] + s-glutathionyl-2-4-dinitrobenzene [extracellular space]. Resistance-Nodulation-Cell Division (RND) TCDB:2.A.60.1.14, encoded by LOC100771780.
- bicarbonate [cytosol] + ursodeoxycholate [extracellular space] + s-glutathionyl-ethacrynic-acid [cytosol] ⇌ bicarbonate [extracellular space] + ursodeoxycholate [cytosol] + s-glutathionyl-ethacrynic-acid [extracellular space]. Resistance-Nodulation-Cell Division (RND) TCDB:2.A.60.1.14, encoded by LOC100771780.
- triiodothyronine [extracellular space] ⇌ triiodothyronine [cytosol]. Organic anion transporter 5 Utilized transport, encoded by LOC100758921 or Slc16a2.
- l-thyroxine [extracellular space] ⇌ l-thyroxine [cytosol]. T4 transport via facilitated diffusion, encoded by Slc16a2.
- atp c10h12n5o13p3 [cytosol] + h2o [cytosol] + prostaglandin e2 [cytosol] → H+ [cytosol] + phosphate [cytosol] + adp c10h12n5o10p2 [cytosol] + prostaglandin e2 [extracellular space]. prostaglandine E2 transport (ATP-dependent), encoded by Abcc4.
- atp c10h12n5o13p3 [cytosol] + h2o [cytosol] + estrone 3-sulfate [extracellular space] → H+ [cytosol] + phosphate [cytosol] + adp c10h12n5o10p2 [cytosol] + estrone 3-sulfate [cytosol]. Estrone-Sulphate Transport by ABCa8, encoded by LOC100773221.
- ethanol [extracellular space] ⇌ ethanol [cytosol]. ethanol reversible transport, no gene assigned.
- sodium [cytosol] + hexadecanoate (n-c16:0) [cytosol] ⇌ sodium [extracellular space] + hexadecanoate (n-c16:0) [extracellular space]. fatty acid electroneutral transport, encoded by Slc27a3 or Slc27a4 or Slc27a1 or Slc27a2 or Slc27a5 or Slc27a6.
- sodium [cytosol] + octadecenoate (n-c18:1) [cytosol] ⇌ sodium [extracellular space] + octadecenoate (n-c18:1) [extracellular space]. fatty acid electroneutral transport, encoded by Slc27a3 or Slc27a4 or Slc27a1 or Slc27a2 or Slc27a5 or Slc27a6.
- sodium [cytosol] + octadecanoate (n-c18:0) [cytosol] ⇌ sodium [extracellular space] + octadecanoate (n-c18:0) [extracellular space]. fatty acid electroneutral transport, encoded by Slc27a3 or Slc27a4 or Slc27a1 or Slc27a2 or Slc27a5 or Slc27a6.
- sodium [cytosol] + adrenic acid [cytosol] ⇌ sodium [extracellular space] + adrenic acid [extracellular space]. fatty acid electroneutral transport, encoded by Slc27a3 or Slc27a4 or Slc27a1 or Slc27a2 or Slc27a5 or Slc27a6.
- sodium [cytosol] + cervonic acid, c22:6 n-3 [cytosol] ⇌ sodium [extracellular space] + cervonic acid, c22:6 n-3 [extracellular space]. fatty acid electroneutral transport, encoded by Slc27a3 or Slc27a4 or Slc27a1 or Slc27a2 or Slc27a5 or Slc27a6.
- sodium [cytosol] + lignoceric acid [cytosol] ⇌ sodium [extracellular space] + lignoceric acid [extracellular space]. fatty acid electroneutral transport, encoded by Slc27a3 or Slc27a4 or Slc27a1 or Slc27a2 or Slc27a5 or Slc27a6.
- atp c10h12n5o13p3 [cytosol] + CoA [cytosol] + lignoceric acid [extracellular space] → amp c10h12n5o7p [cytosol] + diphosphate [cytosol] + Lignoceroyl coenzyme A [cytosol]. Lignocerate Transport by FATP, encoded by Slc27a1 or Slc27a2.
- h2o + fmn c17h19n4o9p → phosphate + riboflavin c17h20n4o6 in the extracellular space. FMNALKPle, encoded by Acp1 or LOC100751774.
- H+ [extracellular space] + riboflavin c17h20n4o6 [extracellular space] → H+ [cytosol] + riboflavin c17h20n4o6 [cytosol]. riboflavin transport inout via proton symport, encoded by Slc52a2 or Slc52a3.
- (gal)4 (glc)1 (glcnac)2 (lfuc)1 (cer)1 (14) [extracellular space] ⇌ (gal)4 (glc)1 (glcnac)2 (lfuc)1 (cer)1 (14) [cytosol]. blood group intracellular transport, no gene assigned.
- d-galactose [extracellular space] ⇌ d-galactose [cytosol]. galactose transport (uniport), encoded by Slc2a1 or Slc2a2 or LOC100770570 or Slc2a8 or Slc2a10.
- galactitol [cytosol] ⇌ galactitol [extracellular space]. Transport of Galactitol, no gene assigned.
- d-glucose [extracellular space] → d-glucose [cytosol]. glucose transport (uniport), cytosolic, encoded by Slc2a1 or Slc2a2 or LOC100770570 or Slc2a4 or Slc2a6 or LOC100773299 or Slc2a8 or Slc2a9 or Slc2a10 or Slc2a12.
- H+ [extracellular space] + d-glucose [extracellular space] ⇌ H+ [cytosol] + d-glucose [cytosol]. glucose transport in via proton symport, cytosolic, encoded by LOC100750542.
- (s)-glycerate [cytosol] → (s)-glycerate [extracellular space]. L-glycerate export, no gene assigned.
- gq1b [cytosol] ⇌ gq1b [extracellular space]. gq1b hs transport, no gene assigned.
- guanosine [extracellular space] ⇌ guanosine [cytosol]. guanosine facilated transport in cytosol, encoded by Slc29a2 or LOC100754792.
- sodium [extracellular space] + guanosine [extracellular space] ⇌ sodium [cytosol] + guanosine [cytosol]. guanosine transport in via sodium symport, encoded by Slc28a2.
- guanine [extracellular space] ⇌ guanine [cytosol]. Guanine transport, encoded by Slc29a2 or LOC100754792.
- h2o [extracellular space] ⇌ h2o [cytosol]. H2O transport via diffusion, encoded by LOC100752599 or Aqp4 or Aqp10 or Aqp11 or Aqp9 or Aqp1 or Aqp7 or Aqp3 or Aqp8 or Aqp5 or Aqp2 or Aqp6 or Mip.
- atp c10h12n5o13p3 [cytosol] + h2o [cytosol] + vaccenic acid [cytosol] → H+ [cytosol] + phosphate [cytosol] + adp c10h12n5o10p2 [cytosol] + vaccenic acid [extracellular space]. HMR 0261, encoded by Abca1.
- atp c10h12n5o13p3 [cytosol] + h2o [cytosol] + behenate, docosanoate [cytosol] → H+ [cytosol] + phosphate [cytosol] + adp c10h12n5o10p2 [cytosol] + behenate, docosanoate [extracellular space]. HMR 0317, encoded by Abca1.
- atp c10h12n5o13p3 [cytosol] + h2o [cytosol] + adrenic acid [cytosol] → H+ [cytosol] + phosphate [cytosol] + adp c10h12n5o10p2 [cytosol] + adrenic acid [extracellular space]. HMR 0415, encoded by Abca1.
- d-glucosyl-n-acylsphingosine [cytosol] ⇌ d-glucosyl-n-acylsphingosine [extracellular space]. HMR 0770, encoded by Gltp.
- d-serine [extracellular space] → d-serine [cytosol]. HMR 9191, encoded by Slc7a10 or Slc3a2.
- l-glutamine [cytosol] + d-serine [extracellular space] ⇌ d-serine [cytosol] + l-glutamine [extracellular space]. D-Serine/Glutamine reversible exchange, encoded by Slc3a2 and Slc7a10.
- l-alanine [cytosol] + sodium [extracellular space] + l-glutamine [extracellular space] → l-glutamine [cytosol] + sodium [cytosol] + l-alanine [extracellular space]. L-alanine/L-glutamine Na-dependent exchange (Gln-L in), encoded by Slc1a5.
- l-asparagine [cytosol] + sodium [extracellular space] + l-alanine [extracellular space] → l-alanine [cytosol] + sodium [cytosol] + l-asparagine [extracellular space]. L-alanine/L-asparagine Na-dependent exchange (Ala-L in), encoded by Slc1a5.
- l-alanine [cytosol] + sodium [extracellular space] + l-asparagine [extracellular space] → l-asparagine [cytosol] + sodium [cytosol] + l-alanine [extracellular space]. L-alanine/L-asparagine Na-dependent exchange (Asn-L in), encoded by Slc1a5.
- l-cysteine [cytosol] + sodium [extracellular space] + l-alanine [extracellular space] → l-alanine [cytosol] + l-cysteine [extracellular space] + sodium [cytosol]. L-alanine/L-cysteine Na-dependent exchange (Ala-L in), encoded by Slc1a4 or Slc1a5.
- l-alanine [cytosol] + l-cysteine [extracellular space] + sodium [extracellular space] → l-cysteine [cytosol] + sodium [cytosol] + l-alanine [extracellular space]. L-alanine/L-cysteine Na-dependent exchange (Cys-L in), encoded by Slc1a5.
- l-glutamine [cytosol] + sodium [extracellular space] + l-alanine [extracellular space] → l-alanine [cytosol] + sodium [cytosol] + l-glutamine [extracellular space]. L-alanine/L-glutamine Na-dependent exchange (Ala-L in), encoded by Slc1a5.
- l-alanine [cytosol] + sodium [extracellular space] + l-serine [extracellular space] → l-serine [cytosol] + sodium [cytosol] + l-alanine [extracellular space]. L-alanine/L-serine Na-dependent exchange (Ser-L in), encoded by Slc1a5.
- l-serine [cytosol] + sodium [extracellular space] + l-alanine [extracellular space] → l-alanine [cytosol] + sodium [cytosol] + l-serine [extracellular space]. L-alanine/L-serine Na-dependent exchange (Ala-L in), encoded by Slc1a5.
- l-alanine [cytosol] + sodium [extracellular space] + l-threonine [extracellular space] → l-threonine [cytosol] + sodium [cytosol] + l-alanine [extracellular space]. L-alanine/L-threonine Na-dependent exchange (Thr-L in), encoded by Slc1a5.
- l-threonine [cytosol] + sodium [extracellular space] + l-alanine [extracellular space] → l-alanine [cytosol] + sodium [cytosol] + l-threonine [extracellular space]. L-alanine/L-threonine Na-dependent exchange (Ala-L in), encoded by Slc1a5.
- l-tryptophan [cytosol] + l-alanine [extracellular space] ⇌ l-alanine [cytosol] + l-tryptophan [extracellular space]. Amino Acid-Polyamine-Organocation (APC) TCDB:2.A.3.8.1, encoded by Slc7a5.
- l-tyrosine [cytosol] + l-alanine [extracellular space] ⇌ l-alanine [cytosol] + l-tyrosine [extracellular space]. Amino Acid-Polyamine-Organocation (APC) TCDB:2.A.3.8.1, encoded by Slc7a5.
- l-leucine [cytosol] + l-alanine [extracellular space] ⇌ l-alanine [cytosol] + l-leucine [extracellular space]. Amino Acid-Polyamine-Organocation (APC) TCDB:2.A.3.8.1, encoded by Slc7a5.
- l-proline [cytosol] + l-alanine [extracellular space] ⇌ l-alanine [cytosol] + l-proline [extracellular space]. Amino Acid-Polyamine-Organocation (APC) TCDB:2.A.3.8.1, encoded by Slc7a5.
- l-asparagine [cytosol] + l-alanine [extracellular space] ⇌ l-alanine [cytosol] + l-asparagine [extracellular space]. Amino Acid-Polyamine-Organocation (APC) TCDB:2.A.3.8.1, encoded by Slc7a5.
- l-homoserine [cytosol] + l-alanine [extracellular space] ⇌ l-alanine [cytosol] + l-homoserine [extracellular space]. Amino Acid-Polyamine-Organocation (APC) TCDB:2.A.3.8.1, encoded by Slc7a5.
- l-isoleucine [cytosol] + l-alanine [extracellular space] ⇌ l-alanine [cytosol] + l-isoleucine [extracellular space]. Amino Acid-Polyamine-Organocation (APC) TCDB:2.A.3.8.1, encoded by Slc7a5.
- l-alanine [cytosol] + sodium [extracellular space] + l-methionine [extracellular space] → l-methionine [cytosol] + sodium [cytosol] + l-alanine [extracellular space]. Y+LAT2 Utilized transport, encoded by Slc7a6 and Slc3a2.
- l-methionine [cytosol] + sodium [extracellular space] + l-alanine [extracellular space] → l-alanine [cytosol] + sodium [cytosol] + l-methionine [extracellular space]. Y+LAT2 Utilized transport, encoded by Slc7a6 and Slc3a2.
- l-alanine [cytosol] + sodium [extracellular space] + l-tryptophan [extracellular space] → l-tryptophan [cytosol] + sodium [cytosol] + l-alanine [extracellular space]. Y+LAT2 Utilized transport, encoded by Slc7a6 and Slc3a2.
- l-tryptophan [cytosol] + sodium [extracellular space] + l-alanine [extracellular space] → l-alanine [cytosol] + sodium [cytosol] + l-tryptophan [extracellular space]. Y+LAT2 Utilized transport, encoded by Slc7a6 and Slc3a2.
- l-alanine [cytosol] + sodium [extracellular space] + l-phenylalanine [extracellular space] → l-phenylalanine [cytosol] + sodium [cytosol] + l-alanine [extracellular space]. Y+LAT2 Utilized transport, encoded by Slc7a6 and Slc3a2.
- l-phenylalanine [cytosol] + sodium [extracellular space] + l-alanine [extracellular space] → l-alanine [cytosol] + sodium [cytosol] + l-phenylalanine [extracellular space]. Y+LAT2 Utilized transport, encoded by Slc7a6 and Slc3a2.
- l-alanine [cytosol] + sodium [extracellular space] + l-tyrosine [extracellular space] → l-tyrosine [cytosol] + sodium [cytosol] + l-alanine [extracellular space]. Y+LAT2 Utilized transport, encoded by Slc7a6 and Slc3a2.
- l-tyrosine [cytosol] + sodium [extracellular space] + l-alanine [extracellular space] → l-alanine [cytosol] + sodium [cytosol] + l-tyrosine [extracellular space]. Y+LAT2 Utilized transport, encoded by Slc7a6 and Slc3a2.
- l-alanine [cytosol] + l-leucine [extracellular space] + sodium [extracellular space] → l-leucine [cytosol] + sodium [cytosol] + l-alanine [extracellular space]. Y+LAT2 Utilized transport, encoded by Slc7a6 and Slc3a2.
- l-leucine [cytosol] + sodium [extracellular space] + l-alanine [extracellular space] → l-alanine [cytosol] + l-leucine [extracellular space] + sodium [cytosol]. Y+LAT2 Utilized transport, encoded by Slc7a6 and Slc3a2.
- l-alanine [cytosol] + sodium [extracellular space] + l-proline [extracellular space] → l-proline [cytosol] + sodium [cytosol] + l-alanine [extracellular space]. Y+LAT2 Utilized transport, encoded by Slc7a6 and Slc3a2.
- l-proline [cytosol] + sodium [extracellular space] + l-alanine [extracellular space] → l-alanine [cytosol] + sodium [cytosol] + l-proline [extracellular space]. Y+LAT2 Utilized transport, encoded by Slc7a6 and Slc3a2.
- l-alanine [cytosol] + sodium [extracellular space] + l-valine [extracellular space] → l-valine [cytosol] + sodium [cytosol] + l-alanine [extracellular space]. Y+LAT2 Utilized transport, encoded by Slc7a6 and Slc3a2.
- l-valine [cytosol] + sodium [extracellular space] + l-alanine [extracellular space] → l-alanine [cytosol] + sodium [cytosol] + l-valine [extracellular space]. Y+LAT2 Utilized transport, encoded by Slc7a6 and Slc3a2.
- l-alanine [cytosol] + sodium [extracellular space] + l-homoserine [extracellular space] → l-homoserine [cytosol] + sodium [cytosol] + l-alanine [extracellular space]. Y+LAT2 Utilized transport, encoded by Slc7a6 and Slc3a2.
- l-homoserine [cytosol] + sodium [extracellular space] + l-alanine [extracellular space] → l-alanine [cytosol] + sodium [cytosol] + l-homoserine [extracellular space]. Y+LAT2 Utilized transport, encoded by Slc7a6 and Slc3a2.
- l-alanine [cytosol] + sodium [extracellular space] + l-isoleucine [extracellular space] → l-isoleucine [cytosol] + sodium [cytosol] + l-alanine [extracellular space]. Y+LAT2 Utilized transport, encoded by Slc7a6 and Slc3a2.
- l-isoleucine [cytosol] + sodium [extracellular space] + l-alanine [extracellular space] → l-alanine [cytosol] + sodium [cytosol] + l-isoleucine [extracellular space]. Y+LAT2 Utilized transport, encoded by Slc7a6 and Slc3a2.
- l-alanine [cytosol] + l-lysinium(1+) [extracellular space] → l-lysinium(1+) [cytosol] + l-alanine [extracellular space]. Amino Acid-Polyamine-Organocation (APC) TCDB:2.A.3.8.15, encoded by (Slc7a6 or Slc7a9) and Slc3a2.
- l-lysinium(1+) [cytosol] + sodium [extracellular space] + l-alanine [extracellular space] → l-alanine [cytosol] + sodium [cytosol] + l-lysinium(1+) [extracellular space]. Y+LAT2 Utilized transport, encoded by Slc7a6 and Slc3a2.
- l-alanine [cytosol] + l-argininium(1+) [extracellular space] → l-argininium(1+) [cytosol] + l-alanine [extracellular space]. Amino Acid-Polyamine-Organocation (APC) TCDB:2.A.3.8.15, encoded by (Slc7a6 or Slc7a9) and Slc3a2.
- l-argininium(1+) [cytosol] + sodium [extracellular space] + l-alanine [extracellular space] → l-alanine [cytosol] + sodium [cytosol] + l-argininium(1+) [extracellular space]. Y+LAT2 Utilized transport, encoded by Slc7a6 and Slc3a2.
- l-alanine [cytosol] + l-histidine [extracellular space] → l-histidine [cytosol] + l-alanine [extracellular space]. Amino Acid-Polyamine-Organocation (APC) TCDB:2.A.3.8.15, encoded by (Slc7a6 or Slc7a9) and Slc3a2.
- ornithine [cytosol] + sodium [extracellular space] + l-alanine [extracellular space] → l-alanine [cytosol] + ornithine [extracellular space] + sodium [cytosol]. Y+LAT2 Utilized transport, encoded by Slc7a6 and Slc3a2.
- l-alanine [cytosol] + l-citrulline [extracellular space] → l-citrulline [cytosol] + l-alanine [extracellular space]. Amino Acid-Polyamine-Organocation (APC) TCDB:2.A.3.8.15, encoded by (Slc7a6 or Slc7a9) and Slc3a2.
- l-histidine [cytosol] + sodium [extracellular space] + l-alanine [extracellular space] → l-alanine [cytosol] + sodium [cytosol] + l-histidine [extracellular space]. Y+LAT2 Utilized transport, encoded by Slc7a6 and Slc3a2.
- l-histidine [extracellular space] ⇌ l-histidine [cytosol]. L-histidine transport via diffusion and Transport of L-Histidine by y+ transporter (HISCAT1), encoded by Slc7a5 and Slc3a2.
- l-histidine [cytosol] + l-lysinium(1+) [extracellular space] ⇌ l-lysinium(1+) [cytosol] + l-histidine [extracellular space]. Y+LAT2 Utilized transport, encoded by Slc7a6 and Slc3a2.
- l-histidine [cytosol] + sodium [extracellular space] + l-argininium(1+) [extracellular space] ⇌ l-argininium(1+) [cytosol] + sodium [cytosol] + l-histidine [extracellular space]. Y+LAT2 Utilized transport, encoded by Slc7a6 and Slc3a2.
- l-lysinium(1+) [cytosol] + l-argininium(1+) [extracellular space] ⇌ l-argininium(1+) [cytosol] + l-lysinium(1+) [extracellular space]. Arginine/Lysine exchanger (Arg in), encoded by (Slc7a6 and Slc3a2) or (Slc7a9 and Slc3a1).
- ornithine [cytosol] + l-argininium(1+) [extracellular space] ⇌ l-argininium(1+) [cytosol] + ornithine [extracellular space]. Y+LAT2 Utilized transport, encoded by Slc7a6 and Slc3a2.
- l-citrulline [cytosol] + l-argininium(1+) [extracellular space] ⇌ l-argininium(1+) [cytosol] + l-citrulline [extracellular space]. Y+LAT2 Utilized transport, encoded by Slc7a6 and Slc3a2.
- l-argininium(1+) [cytosol] + glycine [extracellular space] + sodium [extracellular space] → glycine [cytosol] + sodium [cytosol] + l-argininium(1+) [extracellular space]. Y+LAT2 Utilized transport, encoded by Slc7a6 and Slc3a2.
- n1-acetylspermidine [cytosol] + l-argininium(1+) [extracellular space] → l-argininium(1+) [cytosol] + n(1)-acetylspermidine [extracellular space]. Transport by Y+Lat-2 into Extracellular Space, encoded by Slc7a6 and Slc3a2.
- l-argininium(1+) [cytosol] + sodium [extracellular space] + l-glutamine [extracellular space] ⇌ l-glutamine [cytosol] + sodium [cytosol] + l-argininium(1+) [extracellular space]. Y+LAT2 Utilized transport, encoded by Slc7a6 and Slc3a2.
- l-argininium(1+) [cytosol] + sodium [extracellular space] + l-methionine [extracellular space] ⇌ l-methionine [cytosol] + sodium [cytosol] + l-argininium(1+) [extracellular space]. Y+LAT2 Utilized transport, encoded by Slc7a6 and Slc3a2.
- l-argininium(1+) [cytosol] + l-cysteine [extracellular space] + sodium [extracellular space] ⇌ l-cysteine [cytosol] + sodium [cytosol] + l-argininium(1+) [extracellular space]. Y+LAT2 Utilized transport, encoded by Slc7a6 and Slc3a2.
- l-argininium(1+) [cytosol] + l-leucine [extracellular space] + sodium [extracellular space] ⇌ l-leucine [cytosol] + sodium [cytosol] + l-argininium(1+) [extracellular space]. Y+LAT2 / Y+LAT1 Utilized transport, encoded by (Slc7a6 and Slc3a2) or (Slc7a7 and Slc3a2).
- glycine [cytosol] + l-argininium(1+) [extracellular space] → l-argininium(1+) [cytosol] + glycine [extracellular space]. Amino Acid-Polyamine-Organocation (APC) TCDB:2.A.3.8.15, encoded by (Slc7a6 or Slc7a9) and Slc3a2.
- l-argininium(1+) [cytosol] + sodium [extracellular space] + l-serine [extracellular space] → l-serine [cytosol] + sodium [cytosol] + l-argininium(1+) [extracellular space]. Y+LAT2 Utilized transport, encoded by Slc7a6 and Slc3a2.
- l-glutamine [cytosol] + l-argininium(1+) [extracellular space] → l-argininium(1+) [cytosol] + l-glutamine [extracellular space]. Amino Acid-Polyamine-Organocation (APC) TCDB:2.A.3.8.15, encoded by (Slc7a6 or Slc7a9) and Slc3a2.
- l-argininium(1+) [cytosol] + sodium [extracellular space] + l-tryptophan [extracellular space] → l-tryptophan [cytosol] + sodium [cytosol] + l-argininium(1+) [extracellular space]. Y+LAT2 Utilized transport, encoded by Slc7a6 and Slc3a2.
- l-serine [cytosol] + l-argininium(1+) [extracellular space] → l-argininium(1+) [cytosol] + l-serine [extracellular space]. Amino Acid-Polyamine-Organocation (APC) TCDB:2.A.3.8.15, encoded by (Slc7a6 or Slc7a9) and Slc3a2.
- l-argininium(1+) [cytosol] + sodium [extracellular space] + l-phenylalanine [extracellular space] → l-phenylalanine [cytosol] + sodium [cytosol] + l-argininium(1+) [extracellular space]. Y+LAT2 Utilized transport, encoded by Slc7a6 and Slc3a2.
- l-methionine [cytosol] + l-argininium(1+) [extracellular space] → l-argininium(1+) [cytosol] + l-methionine [extracellular space]. Amino Acid-Polyamine-Organocation (APC) TCDB:2.A.3.8.15, encoded by (Slc7a6 or Slc7a9) and Slc3a2.
- l-argininium(1+) [cytosol] + sodium [extracellular space] + l-tyrosine [extracellular space] → l-tyrosine [cytosol] + sodium [cytosol] + l-argininium(1+) [extracellular space]. Y+LAT2 Utilized transport, encoded by Slc7a6 and Slc3a2.
- l-tryptophan [cytosol] + l-argininium(1+) [extracellular space] → l-argininium(1+) [cytosol] + l-tryptophan [extracellular space]. Amino Acid-Polyamine-Organocation (APC) TCDB:2.A.3.8.15, encoded by (Slc7a6 or Slc7a9) and Slc3a2.
- l-argininium(1+) [cytosol] + sodium [extracellular space] + l-proline [extracellular space] → l-proline [cytosol] + sodium [cytosol] + l-argininium(1+) [extracellular space]. Y+LAT2 Utilized transport, encoded by Slc7a6 and Slc3a2.
- l-phenylalanine [cytosol] + l-argininium(1+) [extracellular space] → l-argininium(1+) [cytosol] + l-phenylalanine [extracellular space]. Amino Acid-Polyamine-Organocation (APC) TCDB:2.A.3.8.15, encoded by (Slc7a6 or Slc7a9) and Slc3a2.
- l-argininium(1+) [cytosol] + sodium [extracellular space] + l-asparagine [extracellular space] → l-asparagine [cytosol] + sodium [cytosol] + l-argininium(1+) [extracellular space]. Y+LAT2 Utilized transport, encoded by Slc7a6 and Slc3a2.
- l-tyrosine [cytosol] + l-argininium(1+) [extracellular space] → l-argininium(1+) [cytosol] + l-tyrosine [extracellular space]. Amino Acid-Polyamine-Organocation (APC) TCDB:2.A.3.8.15, encoded by (Slc7a6 or Slc7a9) and Slc3a2.